Model Exported from COBRA Toolbox (emilpaulitz/PCM): Aminoacyl-tRNA biosynthesis
Organism: an organism or community that the file does not name
29 reactions and 9 genes.

1. L-tyrosine:tRNA(Tyr) ligase (AMP-forming)
   Adenosine 5-triphosphate + L-Tyrosine + tRNA(Tyr) -> Adenosine 5-monophosphate + Diphosphate, Pyrophosphate + L-Tyrosyl-tRNA(Tyr)  (chloroplast)
   Genes: ATTul_0_3G11720
   Note: Imported from aragem model, gpr from Uniprot

2. L-Cysteine:tRNA(Cys) ligase (AMP-forming) (reversible)
   Adenosine 5-monophosphate + Diphosphate, Pyrophosphate + L-Cysteinyl-tRNA(Cys) -> Adenosine 5-triphosphate + Cysteine + tRNA(Cys)  (chloroplast)
   Genes: ATTul_0_2G30200

3. L-alanine:tRNA(Ala) ligase (AMP-forming)
   Adenosine 5-triphosphate + L-Alanine + tRNA(Ala) -> Adenosine 5-monophosphate + Diphosphate, Pyrophosphate + L-Alanyl-tRNA  (chloroplast)
   Genes: ATTul_0_5G29430
   Note: Imported from aragem model, gpr from Uniprot

4. L-glutamine:tRNA(Gln) ligase (AMP-forming) (reversible)
   Adenosine 5-monophosphate + Diphosphate, Pyrophosphate + Glutaminyl-tRNA -> Adenosine 5-triphosphate + Glutamine + tRNA(Gln)  (chloroplast)

5. L-arginine:tRNA(Arg) ligase (AMP-forming)
   Adenosine 5-triphosphate + L-Arginine + tRNA(Arg) -> Adenosine 5-monophosphate + Diphosphate, Pyrophosphate + L-Arginyl-tRNA(Arg)  (chloroplast)
   Note: Imported from aragem model, gpr from Uniprot

6. L-histidine:tRNA(His) ligase (AMP-forming) (reversible)
   Adenosine 5-monophosphate + Diphosphate, Pyrophosphate + L-Histidyl-tRNA(His) -> Adenosine 5-triphosphate + L-Histidine + tRNA(His)  (chloroplast)

7. L-asparagine:tRNA(Asn) ligase (AMP-forming)
   Adenosine 5-triphosphate + L-Asparagine + tRNA(Asn) -> Adenosine 5-monophosphate + Diphosphate, Pyrophosphate + L-Asparaginyl-tRNA(Asn)  (chloroplast)
   Genes: ATTul_0_4G25150
   Note: Imported from aragem model, gpr from Uniprot

8. L-Isoleucine:tRNA(Ile) ligase (AMP-forming) (reversible)
   Adenosine 5-monophosphate + Diphosphate, Pyrophosphate + L-Isoleucyl-tRNA(Ile) -> Adenosine 5-triphosphate + L-Isoleucine + tRNA(Ile)  (chloroplast)
   Genes: ATTul_0_5G47800

9. L-Cysteine:tRNA(Cys) ligase (AMP-forming)
   Adenosine 5-triphosphate + Cysteine + tRNA(Cys) -> Adenosine 5-monophosphate + Diphosphate, Pyrophosphate + L-Cysteinyl-tRNA(Cys)  (chloroplast)
   Genes: ATTul_0_2G30200

10. L-leucine:tRNA(Leu) ligase (AMP-forming) (reversible)
   Adenosine 5-monophosphate + Diphosphate, Pyrophosphate + L-Leucyl-tRNA -> Adenosine 5-triphosphate + L-Leucine + tRNA(Leu)  (chloroplast)

11. L-glutamine:tRNA(Gln) ligase (AMP-forming)
   Adenosine 5-triphosphate + Glutamine + tRNA(Gln) -> Adenosine 5-monophosphate + Diphosphate, Pyrophosphate + Glutaminyl-tRNA  (chloroplast)

12. L-Methionine:tRNAMet ligase (AMP-forming) (reversible)
   Adenosine 5-monophosphate + Diphosphate, Pyrophosphate + L-Methionyl-tRNA -> Adenosine 5-triphosphate + L-Methionine + tRNA(Met)  (chloroplast)
   Genes: ATTul_0_3G50340

13. glycine:tRNA(Gly) ligase (AMP-forming)
   Adenosine 5-triphosphate + Glycine + tRNA(Gly) -> Adenosine 5-monophosphate + Diphosphate, Pyrophosphate + Glycyl-tRNA(Gly)  (chloroplast)
   Genes: ATTul_0_3G43320
   Note: Imported from aragem model, gpr from Uniprot

14. L-phenylalanine:tRNA(Ala) ligase (AMP-forming) (reversible)
   Adenosine 5-monophosphate + Diphosphate, Pyrophosphate + L-Phenylalanyl-tRNA(Phe) -> Adenosine 5-triphosphate + tRNA(Phe) + Phenylalanine  (chloroplast)

15. L-histidine:tRNA(His) ligase (AMP-forming)
   Adenosine 5-triphosphate + L-Histidine + tRNA(His) -> Adenosine 5-monophosphate + Diphosphate, Pyrophosphate + L-Histidyl-tRNA(His)  (chloroplast)

16. L-threonine:tRNA(Thr) ligase (AMP-forming) (reversible)
   Adenosine 5-monophosphate + Diphosphate, Pyrophosphate + L-Threonyl-tRNA(Thr) -> Adenosine 5-triphosphate + L-Threonine + tRNA(Thr)  (chloroplast)

17. L-Isoleucine:tRNA(Ile) ligase (AMP-forming)
   Adenosine 5-triphosphate + L-Isoleucine + tRNA(Ile) -> Adenosine 5-monophosphate + Diphosphate, Pyrophosphate + L-Isoleucyl-tRNA(Ile)  (chloroplast)
   Genes: ATTul_0_5G47800

18. L-Tryptophan -tRNA(Trp) ligase (AMP-forming) (reversible)
   Adenosine 5-monophosphate + Diphosphate, Pyrophosphate + L-Tryptophanyl-tRNA(Trp) -> Adenosine 5-triphosphate + L-Tryptophan + tRNA(Trp)  (chloroplast)
   Genes: ATTul_0_2G25260

19. L-leucine:tRNA(Leu) ligase (AMP-forming)
   Adenosine 5-triphosphate + L-Leucine + tRNA(Leu) -> Adenosine 5-monophosphate + Diphosphate, Pyrophosphate + L-Leucyl-tRNA  (chloroplast)

20. L-Valine:tRNAVal ligase (AMP-forming) (reversible)
   Adenosine 5-monophosphate + Diphosphate, Pyrophosphate + L-Valyl-tRNA(Val) -> Adenosine 5-triphosphate + L-Valine + tRNA(Val)  (chloroplast)

21. L-lysine:tRNALys ligase (AMP-forming)
   Adenosine 5-triphosphate + tRNA(Lys) + Lysine -> Adenosine 5-monophosphate + Diphosphate, Pyrophosphate + L-Lysyl-tRNA  (chloroplast)
   Note: Imported from aragem model, gpr from Uniprot

22. L-Methionine:tRNAMet ligase (AMP-forming)
   Adenosine 5-triphosphate + L-Methionine + tRNA(Met) -> Adenosine 5-monophosphate + Diphosphate, Pyrophosphate + L-Methionyl-tRNA  (chloroplast)
   Genes: ATTul_0_3G50340

23. L-phenylalanine:tRNA(Ala) ligase (AMP-forming)
   Adenosine 5-triphosphate + tRNA(Phe) + Phenylalanine -> Adenosine 5-monophosphate + Diphosphate, Pyrophosphate + L-Phenylalanyl-tRNA(Phe)  (chloroplast)

24. L-proline:tRNA(Pro) ligase (AMP-forming)
   Adenosine 5-triphosphate + L-Proline + tRNA(Pro) -> Adenosine 5-monophosphate + Diphosphate, Pyrophosphate + L-Prolyl-tRNA(Pro)  (chloroplast)
   Genes: ATTul_0_5G51030
   Note: Imported from aragem model, gpr from Uniprot

25. L-serine:tRNA(Ser) ligase (AMP-forming)
   Adenosine 5-triphosphate + tRNA(Ser) + Serine -> Adenosine 5-monophosphate + Diphosphate, Pyrophosphate + L-Seryl-tRNA(Ser)  (chloroplast)
   Note: Imported from aragem model, gpr from Uniprot

26. L-threonine:tRNA(Thr) ligase (AMP-forming)
   Adenosine 5-triphosphate + L-Threonine + tRNA(Thr) -> Adenosine 5-monophosphate + Diphosphate, Pyrophosphate + L-Threonyl-tRNA(Thr)  (chloroplast)

27. L-Tryptophan -tRNA(Trp) ligase (AMP-forming)
   Adenosine 5-triphosphate + L-Tryptophan + tRNA(Trp) -> Adenosine 5-monophosphate + Diphosphate, Pyrophosphate + L-Tryptophanyl-tRNA(Trp)  (chloroplast)
   Genes: ATTul_0_2G25260

28. L-Valine:tRNAVal ligase (AMP-forming)
   Adenosine 5-triphosphate + L-Valine + tRNA(Val) -> Adenosine 5-monophosphate + Diphosphate, Pyrophosphate + L-Valyl-tRNA(Val)  (chloroplast)

29. L-aspartate:tRNA(Asp) ligase (AMP-forming)
   Adenosine 5-triphosphate + Aspartate + tRNA(Asp) -> Adenosine 5-monophosphate + Diphosphate, Pyrophosphate + L-Aspartyl-tRNA(Asp)  (chloroplast)
   Note: Imported from aragem model, gpr from Uniprot